Pyruvate metabolism in Treponema denticola ATCC 33521
Subsystem of AGORA2 Treponema denticola ATCC 33521, a genome-scale metabolic model of Treponema denticola ATCC 33521, version 2.01. It holds 15 reactions and 10 genes.

reaction | equation | compartment | EC | gene rule | PMID
aldehyde dehydrogenase (aminoacetaldehyde, nad[c]) | Aminoacetaldehyde + H2O + NAD+ <=> Glycine + 2 H+ + NADH | cytosol | 1.2.1.3 | HMPREF9735_RS03305 | -
acetaldehyde dehydrogenase (acetylating) | Acetaldehyde + CoA + NAD+ <=> Acetyl-CoA + H+ + NADH | cytosol | 1.2.1.10 | - | -
Acetyl-CoA:carbon-dioxide ligase (ADP-forming) | Acetyl-CoA + Carboxybiotin-carboxyl-carrier protein => Holocarboxylase (biotin covalent bound to Lys residue of apoC) + Malonyl-CoA | cytosol | 6.4.1.2 | HMPREF9735_RS11845 and HMPREF9735_RS11850 | -
Pyruvate-flavodoxin oxidoreductase (EC 1.2.7.-) | Acetyl-CoA + CO2 + Reduced ferredoxin <=> CoA + Oxidized ferredoxin + H+ + Pyruvate | cytosol | 1.2.7.1 | HMPREF9735_RS11495 | -
D-Lactate Dehydrogenase | D-lactate + NAD+ <=> H+ + NADH + Pyruvate | cytosol | 1.1.1.28 | - | -
pyruvate formate lyase | CoA + Pyruvate => Acetyl-CoA + Formate | cytosol | 2.3.1.54 | - | -
phosphotransacetylase | Acetyl-CoA + phosphate <=> Acetyl phosphate + CoA | cytosol | 2.3.1.8 | HMPREF9735_RS01810 | -
acetate kinase | Acetate + ATP <=> Acetyl phosphate + ADP | cytosol | 2.7.2.1 | HMPREF9735_RS10235 | -
acylphosphatase (2) | Acetyl phosphate + H2O => Acetate + H+ + phosphate | cytosol | 3.6.1.7 | HMPREF9735_RS10840 | -
Formate-hydrogen lyase | Formate + H+ => CO2 + Hydrogen | cytosol | 1.2.1.2, 1.12.1.2 | - | -
alcohol dehydrogenase (butanol) | butanol + NAD+ <=> Butanal + H+ + NADH | cytosol | 1.1.1.- | HMPREF9735_RS06100 and unknown gene | -
L-Lactate dehydrogenase, irreversible | 2 Ferricytochrome c + L-lactate => 2 Ferrocytochrome C + 2 H+ + Pyruvate | cytosol | - | HMPREF9735_RS00335 | -
L-Lactate dehydrogenase (ubiquinone) | L-lactate + Ubiquinone-8 => Pyruvate + Ubiquinol-8 | cytosol | 1.1.2.3 | HMPREF9735_RS00335 | -
L-Lactate dehydrogenase (menaquinone) | L-lactate + Menaquinone 8 => Menaquinol 8 + Pyruvate | cytosol | 1.1.2.3 | HMPREF9735_RS00335 | -
Malic Enzyme (NADP) | L-malate + NADP+ => CO2 + NADPH + Pyruvate | cytosol | 1.1.1.40 | HMPREF9735_RS03590 | -